Fructose and mannose metabolism in Treponema succinifaciens (metagenomic species pangenome msp_0905c)
Subsystem of Gut microbiome atlas model msp_0905c, a genome-scale metabolic model of Treponema succinifaciens (metagenomic species pangenome msp_0905c). It holds 5 reactions.
The model file names no subsystems; reactions are grouped by the subsystem or pathway that their identifiers have in BiGG, VMH, KEGG or MetaCyc, so a group may be only a fragment of its pathway.

reaction | equation | compartment | EC | gene rule | PMID
ATP:D-glucose 6-phosphotransferase | ATP + D-Mannose → ADP + D-mannose-6-phosphate | cytosol | 2.7.1.1, 2.7.1.7 | - | -
D-Mannose 6-phosphate 1,6-phosphomutase | D-mannose-6-phosphate ⇌ D-Mannose1-phosphate | cytosol | 5.4.2.8 | - | -
GTP:alpha-D-mannose-1-phosphate guanylyltransferase | GTP + D-Mannose1-phosphate ⇌ PPi + GDP-mannose | cytosol | 2.7.7.13 | - | -
Protein-N(pai)-phosphohistidine:sugar N(pai)-phosphotransferase | H+ + D-Fructose + Protein N-pros-phosphohistidine → D-fructose-1-phosphate + Protein histidine | cytosol | 2.7.1.69 | - | -
D-Fructose 1-phosphate D-glyceraldehyde-3-phosphate-lyase | D-fructose-1-phosphate → Glycerone-phosphate + D-Glyceraldehyde | cytosol | 4.1.2.13 | - | -